Pyrimidine metabolism in Pseudomonas ogarae
Subsystem of KBase model GCF_000237065.1, a genome-scale metabolic model of Pseudomonas ogarae. It holds 44 reactions and 43 genes.
The model file names no subsystems; reactions are grouped by the subsystem or pathway that their identifiers have in BiGG, VMH, KEGG or MetaCyc, so a group may be only a fragment of its pathway.

reaction | equation | compartment | EC | gene rule | PMID
rxn00364_c0: ATP:CMP phosphotransferase | ATP + CMP + H+ <-> ADP + CDP | cytosol | 2.7.4.14, 2.7.4.25 | PSF113_RS38640 | -
rxn06076_c0: 2'-Deoxycytidine diphosphate:oxidized-thioredoxin 2'-oxidoreductase | CDP + trdrd -> H2O + dCDP + trdox | cytosol | 1.17.4.1 | PSF113_RS53270 or PSF113_RS53010 | -
rxn01673_c0: ATP:dCDP phosphotransferase | ATP + dCDP <-> ADP + dCTP | cytosol | 2.7.4.6 | PSF113_RS35500 | -
rxn01672_c0: dCTP aminohydrolase | H2O + H+ + dCTP -> NH3 + dUTP | cytosol | 3.5.4.13 | PSF113_RS36500 | -
rxn01678_c0: ATP:dUDP phosphotransferase | ATP + dUDP <-> ADP + dUTP | cytosol | 2.7.4.6 | PSF113_RS35500 | -
rxn01519_c0: dUTP nucleotidohydrolase | H2O + dUTP -> PPi + 2 H+ + dUMP | cytosol | 3.6.1.19, 3.6.1.23 | PSF113_RS59635 | -
rxn01521_c0: 2'-Deoxyuridine 5'-monophosphate phosphohydrolase | H2O + dUMP -> Phosphate + Deoxyuridine | cytosol | 3.1.3.5 | PSF113_RS38890 or PSF113_RS36210 | -
rxn01799_c0: deoxyuridine:orthophosphate 2-deoxy-D-ribosyltransferase | Phosphate + Deoxyuridine <-> Uracil + deoxyribose-1-phosphate | cytosol | 2.4.2.1, 2.4.2.23, 2.4.2.3 | PSF113_RS58725 | -
rxn00776_c0: uracil hydro-lyase (adding D-ribose 5-phosphate;pseudouridine-5'-phosphate-forming) | Uracil + ribose-5-phosphate -> H2O + Pseudouridine 5'-phosphate | cytosol | 3.2.-.-, 4.2.1.70 | (PSF113_RS40000 and PSF113_RS34725 and PSF113_RS36425) or (PSF113_RS37355 and PSF113_RS56450 and PSF113_RS52485 and PSF113_RS55915 and PSF113_RS51520 and PSF113_RS53405) | -
rxn00711_c0: UMP:diphosphate phospho-alpha-D-ribosyltransferase | Uracil + PRPP -> PPi + H+ + UMP | cytosol | 2.4.2.9 | PSF113_RS55360 and PSF113_RS58495 | -
rxn00708_c0: Uridine 5'-monophosphate phosphohydrolase | H2O + UMP -> Phosphate + Uridine | cytosol | 3.1.3.5 | PSF113_RS38890 | -
rxn00119_c0: ATP:UMP phosphotransferase | ATP + H+ + UMP -> ADP + UDP | cytosol | 2.7.4.14, 2.7.4.22, 2.7.4.4 | - | -
rxn00720_c0: 5,6-Dihydrouracil:NADP+ oxidoreductase | NADP + Hydrouracil <-> NADPH + H+ + Uracil | cytosol | 1.3.1.2 | PSF113_RS42330 | -
rxn01146_c0: thymidine:phosphate deoxy-alpha-D-ribosyltransferase | Phosphate + Thymidine <-> Thymine + deoxyribose-1-phosphate | cytosol | 2.4.2.2, 2.4.2.4 | PSF113_RS34760 | -
rxn01028_c0: 5,6-Dihydrothymine:NADP+ oxidoreductase | NADP + Dihydrothymine <-> NADPH + H+ + Thymine | cytosol | 1.3.1.2 | PSF113_RS42330 | -
rxn01520_c0: 5,10-Methylenetetrahydrofolate:dUMP C-methyltransferase | 5-10-Methylenetetrahydrofolate + dUMP -> dTMP + Dihydrofolate | cytosol | 2.1.1.45 | PSF113_RS31465 | -
rxn01145_c0: Thymidylate 5'-phosphohydrolase | H2O + dTMP -> Phosphate + Thymidine | cytosol | 3.1.3.35, 3.1.3.5 | PSF113_RS38890 | -
rxn01513_c0: ATP:dTMP phosphotransferase | ATP + H+ + dTMP <-> ADP + dTDP | cytosol | 2.7.4.12, 2.7.4.13, 2.7.4.9 | PSF113_RS51455 | -
rxn01512_c0: ATP:dTDP phosphotransferase | ATP + dTDP <-> ADP + TTP | cytosol | 2.7.4.6 | PSF113_RS35500 | -
rxn01219_c0: ATP:dCMP phosphotransferase | ATP + H+ + dCMP <-> ADP + dCDP | cytosol | 2.7.4.14, 2.7.4.25 | PSF113_RS38640 | -
rxn05289_c0: NADPH:oxidized-thioredoxin oxidoreductase | NADPH + H+ + trdox <-> NADP + trdrd | cytosol | 1.6.4.5, 1.8.1.9 | PSF113_RS55220 and PSF113_RS41395 and PSF113_RS37725 and PSF113_RS45425 | -
rxn05235_c0: 2'-Deoxyuridine 5'-triphosphate:oxydized-thioredoxin 2'-oxidoreductase | CTP + trdrd -> H2O + dCTP + trdox | cytosol | 1.17.4.2 | PSF113_RS49610 | -
rxn05236_c0: 2'-Deoxyuridine 5'-triphosphate:oxydized-thioredoxin 2'-oxidoreductase | UTP + trdrd -> H2O + dUTP + trdox | cytosol | 1.17.4.2 | PSF113_RS49610 | -
rxn06075_c0: 2'-Deoxyuridine 5'-diphosphate:oxidized-thioredoxin 2'-oxidoreductase | UDP + trdrd -> H2O + dUDP + trdox | cytosol | 1.17.4.1 | PSF113_RS53270 or PSF113_RS53010 | -
rxn00409_c0: ATP:CDP phosphotransferase | ATP + CDP <-> ADP + CTP | cytosol | 2.7.4.6 | PSF113_RS35500 | -
rxn00410_c0: UTP:ammonia ligase(ADP-forming) | ATP + NH3 + UTP <-> ADP + Phosphate + CTP + 2 H+ | cytosol | 6.3.4.2 | PSF113_RS53340 and PSF113_RS36160 | -
rxn00407_c0: CTP aminohydrolase | H2O + CTP + H+ -> NH3 + UTP | cytosol | 3.5.4.13 | PSF113_RS36500 | -
rxn00412_c0: UTP:L-glutamine amido-ligase (ADP-forming) | H2O + ATP + L-Glutamine + UTP -> ADP + Phosphate + L-Glutamate + CTP + 2 H+ | cytosol | 6.3.4.2 | PSF113_RS53340 and PSF113_RS36160 | -
rxn00117_c0: ATP:UDP phosphotransferase | ATP + UDP <-> ADP + UTP | cytosol | 2.7.4.6 | PSF113_RS35500 | -
rxn01218_c0: 2'-Deoxycytidine 5'-monophosphate phosphohydrolase | H2O + dCMP -> Phosphate + Deoxycytidine | cytosol | 3.1.3.-, 3.1.3.5 | PSF113_RS38890 | -
rxn00717_c0: Cytosine aminohydrolase | H2O + H+ + Cytosine -> NH3 + Uracil | cytosol | 3.5.4.1 | PSF113_RS39805 | -
rxn01362_c0: Orotidine-5'-phosphate:diphosphate phospho-alpha-D-ribosyl-transferase | PRPP + Orotate -> PPi + H+ + Orotidylic acid | cytosol | 2.4.2.10 | PSF113_RS59650 | -
rxn00710_c0: orotidine-5'-phosphate carboxy-lyase (UMP-forming) | H+ + Orotidylic acid -> CO2 + UMP | cytosol | 4.1.1.23 | PSF113_RS51790 | -
rxn01465_c0: (S)-Dihydroorotate amidohydrolase | H2O + S-Dihydroorotate <-> H+ + N-Carbamoyl-L-aspartate | cytosol | 3.5.2.3 | PSF113_RS53605 and PSF113_RS58505 | -
rxn00363_c0: Cytidine-5'-monophosphate phosphohydrolase | H2O + CMP -> Phosphate + Cytidine | cytosol | 3.1.3.5, 3.1.3.91 | PSF113_RS38890 | -
rxn00707_c0: ITP:cytidine 5'-phosphotransferase | ITP + Cytidine <-> CMP + H+ + IDP | cytosol | 2.7.1.48 | PSF113_RS38640 | -
rxn01025_c0: 5-Methylcytosine aminohydrolase | H2O + H+ + 5-Methylcytosine -> NH3 + Thymine | cytosol | 3.5.4.1 | PSF113_RS39805 | -
rxn00714_c0: P1,P4-bis(5'-uridyl)-tetraphosphate uridylohydrolase | H2O + UppppU -> UTP + H+ + UMP | cytosol | 3.6.1.17 | PSF113_RS57470 and PSF113_RS46230 | -
rxn00414_c0: hydrogen-carbonate:L-glutamine amido-ligase (ADP-forming, carbamate-phosphorylating) | H2O + 2 ATP + L-Glutamine + H2CO3 -> 2 ADP + Phosphate + L-Glutamate + 2 H+ + Carbamoylphosphate | cytosol | 6.3.5.5 | PSF113_RS34645 and PSF113_RS34640 | -
rxn01018_c0: Carbamoyl-phosphate:L-aspartate carbamoyltransferase | L-Aspartate + Carbamoylphosphate -> Phosphate + H+ + N-Carbamoyl-L-aspartate | cytosol | 2.1.3.2 | PSF113_RS58500 | -
rxn01626_c0: 5,6-Dihydrouracil amidohydrolase | H2O + Hydrouracil -> H+ + 3-Ureidopropanoate | cytosol | 3.5.2.2 | PSF113_RS42340 | -
rxn00654_c0: N-Carbamoyl-beta-alanine amidohydrolase | H2O + 2 H+ + 3-Ureidopropanoate -> CO2 + NH3 + beta-Alanine | cytosol | 3.5.1.6 | PSF113_RS42350 | -
rxn02190_c0: 5,6-Dihydrothymine amidohydrolase | H2O + Dihydrothymine -> H+ + 3-Ureidoisobutyrate | cytosol | 3.5.2.2 | PSF113_RS42340 | -
rxn03188_c0: 3-Ureidoisobutyrate amidohydrolase | H2O + 2 H+ + 3-Ureidoisobutyrate -> CO2 + NH3 + 3-Aminoisobutanoate | cytosol | 3.5.1.6 | PSF113_RS42350 | -